One subsystem of 292.416 (emmamglass/ProbioticsAndWomensHealth), a genome-scale metabolic model of Burkholderia cepacia: 13 reactions and 28 genes.
The model file names no subsystems; reactions are grouped by the subsystem or pathway that their identifiers have in BiGG, VMH, KEGG or MetaCyc, so a group may be only a fragment of its pathway.
Gene identifiers with a prefix, such as cai:Caci_3845, appear to be sequence matches in KEGG and can belong to other species.

- D-Glucoside + H2O ⇌ D-Glucose + ROH in the cytosol. D-Glucoside glucohydrolase (EC 3.2.1.21), encoded by cai:Caci_3845 or xhy:FZ025_16700 or now:GBF35_11770 or noa:BKM31_32915 or bcep:APZ15_18030 or bcep:APZ15_17365 or lxy:O159_27230.
- TRHL + H2O ⇌ 2 D-Glucose in the cytosol. Alpha,Alpha-Trehalase (Vacuolar) (EC 3.2.1.28), encoded by bcep:APZ15_28630.
- CELB + H2O ⇌ 2 beta-D-Glucose in the cytosol. Cellobiose Glucohydrolase (EC 3.2.1.21), encoded by cai:Caci_3845 or xhy:FZ025_16700 or now:GBF35_11770 or noa:BKM31_32915 or bcep:APZ15_18030 or bcep:APZ15_17365 or lxy:O159_27230.
- H+ + UDPglucuronate → UDP-xylose + CO2 in the cytosol. Udp-Glucuronate Decarboxylase (EC 4.1.1.35), encoded by bcep:APZ15_28705.
- beta-D-Glucose 1-phosphate ⇌ beta-D-Glucose 6-phosphate in the cytosol. beta-D-Glucose 1-phosphate 1,6-phosphomutase (EC 5.4.2.6), encoded by tbh:Tbon_00840 or pbs:Plabr_0503.
- UDP-glucose + 6-O-phosphonato-alpha-D-glucopyranose ⇌ Trehalose 6-phosphate + UDP in the cytosol. Udpglucose:D-Glucose-6-Phosphate 1-Alpha-D-Glucosyltransferase, Nucleus (EC 2.4.1.15), encoded by bcep:APZ15_17230 or bcep:APZ15_31435 or bcep:APZ15_09515.
- H2O + Trehalose 6-phosphate ⇌ Phosphate + TRHL in the cytosol. R06228 (EC 3.1.3.12), encoded by bcep:APZ15_09510 or mabl:MMASJCM_0567.
- Maltose ⇌ TRHL in the cytosol. Maltose alpha-D-glucosylmutase (EC 5.4.99.16), encoded by bcep:APZ15_36450.
- Amylose + Glucose-1-phosphate ⇌ Starch + Phosphate in the cytosol. 1,4-alpha-D-Glucan:orthophosphate alpha-D-glucosyltransferase (EC 2.4.1.1), encoded by bcep:APZ15_36470 or scd:Spica_0085.
- Maltose + H2O ⇌ 2 ALPHA-D-GLUCOSE in the cytosol. maltose glucohydrolase (EC 3.2.1.20), encoded by dco:SAMEA4475696_1400 or kal:KALB_7290 or bcep:APZ15_18240.
- H2O + Sucrose ⇌ ALPHA-D-GLUCOSE + FRUCTOSE in the cytosol. R06088 (EC 3.2.1.20, 3.2.1.26, 3.2.1.48), encoded by dco:SAMEA4475696_1400 or kal:KALB_7290 or bcep:APZ15_18240.
- FRUCTOSE + ATP ⇌ ADP + H+ + 6-O-phosphonato-beta-D-fructofuranose in the cytosol. Hexokinase (EC 2.7.1.1, 2.7.1.4), encoded by bcep:APZ15_00885 or micg:GJV80_01630 or bcep:APZ15_11535 or bcep:APZ15_02780.
- UDPglucuronate ⇌ UDPgalacturonate in the cytosol. UDP glucuronic epimerase (EC 5.1.3.6), encoded by deo:CAY53_10930 or sli:Slin_6419.

Genes: cai:Caci_3845, xhy:FZ025_16700, now:GBF35_11770, noa:BKM31_32915, bcep:APZ15_18030, bcep:APZ15_17365, lxy:O159_27230, bcep:APZ15_00885, micg:GJV80_01630, bcep:APZ15_11535, bcep:APZ15_02780, bcep:APZ15_28705, tbh:Tbon_00840, pbs:Plabr_0503, bcep:APZ15_28630, bcep:APZ15_17230, bcep:APZ15_31435, bcep:APZ15_09515, bcep:APZ15_09510, mabl:MMASJCM_0567, bcep:APZ15_36470, scd:Spica_0085, dco:SAMEA4475696_1400, kal:KALB_7290, bcep:APZ15_18240, deo:CAY53_10930, sli:Slin_6419, bcep:APZ15_36450

Subsystem: Starch and sucrose metabolism